Metabolic pathways - Intestinibaculum porci (part 4 of 5)
KEGG pathway ebm01100
Organism: Intestinibaculum porci (Prokaryotes > Bacteria > other Bacillota > Intestinibaculum)
Genes are placed on KEGG's reference pathway by orthology. The organism may not use every step.
Only part of this genome's gene assignments is listed here.

## Further reactions
- N4-Acetylaminobutanal <=> 4-Acetamidobutanoate. N4-Acetylaminobutanal + NAD+ + H2O <=> 4-Acetamidobutanoate + NADH + H+ (R05050, EC 1.2.1.3). Catalysed by aldehyde dehydrogenase (NAD+): SG0102_19720, aldH.
- Sulfate <=> Adenylyl sulfate. ATP + Sulfate <=> Diphosphate + Adenylyl sulfate (R00529, EC 2.7.7.4). Catalysed by sulfate adenylyltransferase subunit 1: SG0102_26820; sulfate adenylyltransferase subunit 2: cysD (SG0102_26830).
- Sulfite <=> Hydrogen sulfide. Hydrogen sulfide + 3 NADP+ + 3 H2O <=> Sulfite + 3 NADPH + 3 H+ (R00858, EC 1.8.1.2). Catalysed by anaerobic sulfite reductase subunit C: asrC (SG0102_10910); anaerobic sulfite reductase subunit A: asrA (SG0102_10890); anaerobic sulfite reductase subunit B: asrB (SG0102_10900).
- Adenylyl sulfate <=> Sulfite. AMP + Sulfite + FAD <=> Adenylyl sulfate + FADH2 (R08553, EC 1.8.99.2). Catalysed by adenylylsulfate reductase, subunit A: SG0102_26850; adenylylsulfate reductase, subunit B: SG0102_26840.
- 1-Acyl-sn-glycerol 3-phosphate <=> Phosphatidate. Phosphatidate + CoA <=> 1-Acyl-sn-glycerol 3-phosphate + Acyl-CoA (R02241, EC 2.3.1.51). Catalysed by 1-acyl-sn-glycerol-3-phosphate acyltransferase: SG0102_11860.
- 2,5-Dioxopentanoate <=> 2-Oxoglutarate. 2,5-Dioxopentanoate + NADP+ + H2O <=> 2-Oxoglutarate + NADPH + H+ (R00264, EC 1.2.1.3). Catalysed by aldehyde dehydrogenase (NAD+): SG0102_19720, aldH.
- (S)-1-Pyrroline-5-carboxylate <=> L-Proline. L-Proline + NAD+ <=> (S)-1-Pyrroline-5-carboxylate + NADH + H+ (R01248, EC 1.5.1.2). Catalysed by pyrroline-5-carboxylate reductase: proC1.
- Prephenate <=> Phenylpyruvate. Prephenate <=> Phenylpyruvate + H2O + CO2 (R01373, EC 4.2.1.51). Catalysed by chorismate mutase / prephenate dehydratase: pheA.
- Phenylpyruvate <=> L-Phenylalanine. L-Phenylalanine + 2-Oxoglutarate <=> Phenylpyruvate + L-Glutamate (R00694, EC 2.6.1.9). Catalysed by histidinol-phosphate aminotransferase: hisC_1, hisC_2.
- 4-Aminobutanoate <=> Succinate semialdehyde. 4-Aminobutanoate + 2-Oxoglutarate <=> Succinate semialdehyde + L-Glutamate (R01648, EC 2.6.1.19). Catalysed by 4-aminobutyrate aminotransferase: SG0102_28050.
- alpha-D-Glucose 6-phosphate <=> D-Glucose 1-phosphate. D-Glucose 1-phosphate <=> alpha-D-Glucose 6-phosphate (R00959, EC 5.4.2.2). Catalysed by phosphoglucomutase: SG0102_03270.
- L-Arogenate <=> L-Phenylalanine. L-Arogenate <=> L-Phenylalanine + H2O + CO2 (R00691, EC 4.2.1.51). Catalysed by chorismate mutase / prephenate dehydratase: pheA.
- Nitrite <=> Ammonia. Ammonia + 2 H2O + 6 Oxidized ferredoxin <=> Nitrite + 6 Reduced ferredoxin + 6 H+ (R00790, EC 1.7.7.1). Catalysed by ferredoxin-nitrite reductase: SG0102_23740.
- UDP-alpha-D-galactose <=> UDP-alpha-D-galactofuranose (R00505, EC 5.4.99.9). Catalysed by UDP-galactopyranose mutase: SG0102_21960.
- D-Ribose 5-phosphate <=> 5-Phospho-alpha-D-ribose 1-diphosphate. ATP + D-Ribose 5-phosphate <=> AMP + 5-Phospho-alpha-D-ribose 1-diphosphate (R01049, EC 2.7.6.1). Catalysed by ribose-phosphate pyrophosphokinase: prs (SG0102_02290).
- Malonyl-[acyl-carrier protein] + Hexadecanoyl-[acp] <=> 3-Oxostearoyl-[acp]. Hexadecanoyl-[acp] + Malonyl-[acyl-carrier protein] <=> 3-Oxostearoyl-[acp] + Acyl-carrier protein + CO2 (R07762, EC 2.3.1.179). Catalysed by 3-oxoacyl-[acyl-carrier-protein] synthase II: fabF.
- 3-Oxostearoyl-[acp] <=> (3R)-3-Hydroxyoctadecanoyl-[acyl-carrier protein]. 3-Oxostearoyl-[acp] + NADPH + H+ <=> (3R)-3-Hydroxyoctadecanoyl-[acyl-carrier protein] + NADP+ (R07763, EC 1.1.1.100). Catalysed by 3-oxoacyl-[acyl-carrier protein] reductase: fabG_1, fabG_2.
- (3R)-3-Hydroxyoctadecanoyl-[acyl-carrier protein] <=> (2E)-Octadecenoyl-[acp]. (3R)-3-Hydroxyoctadecanoyl-[acyl-carrier protein] <=> (2E)-Octadecenoyl-[acp] + H2O (R07764, EC 2.3.1.-, 4.2.1.-). Catalysed by 3-hydroxyacyl-[acyl-carrier-protein] dehydratase: fabZ.
- (2E)-Octadecenoyl-[acp] <=> Octadecanoyl-[acyl-carrier protein]. (2E)-Octadecenoyl-[acp] + NADH + H+ <=> Octadecanoyl-[acyl-carrier protein] + NAD+ (R07765, EC 1.3.1.9). Catalysed by enoyl-[acyl-carrier protein] reductase II: SG0102_01500.
- CoA <=> Acyl-carrier protein. CoA + Apo-[acyl-carrier protein] <=> Adenosine 3',5'-bisphosphate + Acyl-carrier protein (R01625, EC 2.7.8.7). Catalysed by holo-[acyl-carrier protein] synthase: acpS (SG0102_15880).
- Acetoacetyl-CoA <=> (S)-3-Hydroxybutanoyl-CoA. (S)-3-Hydroxybutanoyl-CoA + NADP+ <=> Acetoacetyl-CoA + NADPH + H+ (R01976, EC 1.1.1.157). Catalysed by 3-hydroxybutyryl-CoA dehydrogenase: SG0102_27390.
- 3-Oxopropanoate <=> beta-Alanine. beta-Alanine + 2-Oxoglutarate <=> 3-Oxopropanoate + L-Glutamate (R00908, EC 2.6.1.19). Catalysed by 4-aminobutyrate aminotransferase: SG0102_28050.
- Propanoyl-CoA <=> Propanoyl phosphate. Propanoyl-CoA + Orthophosphate <=> Propanoyl phosphate + CoA (R00921, EC 2.3.1.8). Catalysed by putative phosphotransacetylase: pduL.
- L-Glutamate <=> L-Glutamine. L-Glutamine + H2O <=> L-Glutamate + Ammonia (R00256, EC 6.3.5.5). Catalysed by carbamoyl-phosphate synthase large subunit: carB1; carbamoyl-phosphate synthase small subunit: carA.
- L-Glutamate <=> D-Glutamate (R00260, EC 5.1.1.3). Catalysed by glutamate racemase: murI (SG0102_13710).
- 2-Oxoglutarate <=> L-Glutamate. 2 L-Glutamate + NADP+ <=> L-Glutamine + 2-Oxoglutarate + NADPH + H+ (R00114, EC 1.4.1.13). Catalysed by glutamate synthase (NADPH) large chain: SG0102_24340; glutamate synthase (NADPH) small chain: SG0102_06800, gltD.
- Pyridoxine <=> Pyridoxine phosphate. ATP + Pyridoxine <=> ADP + Pyridoxine phosphate (R01909, EC 2.7.1.35). Catalysed by pyridoxine kinase: SG0102_01920, SG0102_21380.
- Glycine <=> L-Threonine. L-Threonine <=> Glycine + Acetaldehyde (R00751, EC 4.1.2.48). Catalysed by threonine aldolase: SG0102_08850.
- Ammonia <=> Hydroxylamine. Ammonia + NAD+ + H2O <=> Hydroxylamine + NADH + H+ (R00143, EC 1.7.99.1). Catalysed by hydroxylamine reductase: hcp1 (SG0102_13230).
- Acetaldehyde <=> Acetate. Acetaldehyde + NAD+ + H2O <=> Acetate + NADH + H+ (R00710, EC 1.2.1.3). Catalysed by aldehyde dehydrogenase (NAD+): SG0102_19720, aldH.
- Acetyl phosphate <=> Acetate. Acetyl phosphate + H2O <=> Acetate + Orthophosphate (R00317, EC 3.6.1.7). Catalysed by acylphosphatase: acyP (SG0102_07980).
- Pyruvate <=> Acetyl-CoA. Acetyl-CoA + Formate <=> CoA + Pyruvate (R00212, EC 2.3.1.54). Catalysed by formate C-acetyltransferase: pflB (SG0102_07630).
- Pyruvate <=> (S)-Lactate. (S)-Lactate + NAD+ <=> Pyruvate + NADH + H+ (R00703, EC 1.1.1.27). Catalysed by L-lactate dehydrogenase: ldh3 (SG0102_27760).
- Pyruvate <=> (R)-Lactate. (R)-Lactate + NAD+ <=> Pyruvate + NADH + H+ (R00704, EC 1.1.1.28). Catalysed by D-lactate dehydrogenase: SG0102_13240.
- Pyruvate <=> L-Cysteine. L-Cysteine + H2O <=> Hydrogen sulfide + Pyruvate + Ammonia (R00782, EC 4.4.1.13). Catalysed by cysteine-S-conjugate beta-lyase: SG0102_27710.
- L-Cystine <=> Thiocysteine. L-Cystine + H2O <=> Pyruvate + Ammonia + Thiocysteine (R02408, EC 4.4.1.13). Catalysed by cysteine-S-conjugate beta-lyase: SG0102_27710.
- D-Alanine <=> D-Alanyl-D-alanine. ATP + 2 D-Alanine <=> ADP + Orthophosphate + D-Alanyl-D-alanine (R01150, EC 6.3.2.4). Catalysed by D-alanine-D-alanine ligase: ddl (SG0102_05580).
- L-Cysteine + [Enzyme]-cysteine <=> [Enzyme]-S-sulfanylcysteine. [Enzyme]-cysteine + L-Cysteine <=> [Enzyme]-S-sulfanylcysteine + L-Alanine (R07460, EC 2.8.1.7). Catalysed by cysteine desulfurase: SG0102_10040, SG0102_10840, SG0102_12200.
- Phosphoenolpyruvate <=> Pyruvate. Nucleoside triphosphate + Pyruvate <=> NDP + Phosphoenolpyruvate (R02320, EC 2.7.1.40). Catalysed by pyruvate kinase: pyk.
- Oxaloacetate <=> L-Aspartate. L-Aspartate + H2O + Oxygen <=> Oxaloacetate + Ammonia + Hydrogen peroxide (R00357, EC 1.4.3.16). Catalysed by L-aspartate oxidase: SG0102_13400.
- 4-Hydroxybutanoic acid <=> Succinate semialdehyde. 4-Hydroxybutanoic acid + NAD+ <=> Succinate semialdehyde + NADH + H+ (R01644, EC 1.1.1.61). Catalysed by 4-hydroxybutyrate dehydrogenase: 4hbD (SG0102_24860).
- (S)-3-Hydroxyisobutyrate <=> (S)-Methylmalonate semialdehyde. (S)-3-Hydroxyisobutyrate + NAD+ <=> (S)-Methylmalonate semialdehyde + NADH + H+ (R05066, EC 1.1.1.31). Catalysed by 3-hydroxyisobutyrate dehydrogenase: SG0102_11610.
- (S)-Methylmalonate semialdehyde <=> Methylmalonate. (S)-Methylmalonate semialdehyde + NAD+ + H2O <=> Methylmalonate + NADH + H+ (R03869, EC 1.2.1.3). Catalysed by aldehyde dehydrogenase (NAD+): SG0102_19720, aldH.
- D-Fructose 6-phosphate <=> D-Fructose 1,6-bisphosphate. Diphosphate + D-Fructose 6-phosphate <=> Orthophosphate + D-Fructose 1,6-bisphosphate (R00764, EC 2.7.1.90). Catalysed by ATP-dependent phosphofructokinase / diphosphate-dependent phosphofructokinase: pfkA_2, pfp, pfkA3.
- D-Ribulose 5-phosphate <=> D-Ribitol 5-phosphate. D-Ribitol 5-phosphate + NADP+ <=> D-Ribulose 5-phosphate + NADPH + H+ (R01525, EC 1.1.1.405). Catalysed by ribitol-5-phosphate 2-dehydrogenase (NADP+): SG0102_21260.
- GTP <=> Guanosine 3'-diphosphate 5'-triphosphate. ATP + GTP <=> AMP + Guanosine 3'-diphosphate 5'-triphosphate (R00429, EC 2.7.6.5). Catalysed by GTP diphosphokinase / guanosine-3',5'-bis(diphosphate) 3'-diphosphatase: relA (SG0102_19450); GTP pyrophosphokinase: SG0102_08250, SG0102_26990.
- Guanosine 3',5'-bis(diphosphate) <=> GDP. Guanosine 3',5'-bis(diphosphate) + H2O <=> GDP + Diphosphate (R00336, EC 3.1.7.2). Catalysed by GTP diphosphokinase / guanosine-3',5'-bis(diphosphate) 3'-diphosphatase: relA.
- GDP <=> GTP. GTP + Pyruvate <=> GDP + Phosphoenolpyruvate (R00430, EC 2.7.1.40). Catalysed by pyruvate kinase: pyk.
- Guanine <=> GMP. GMP + Diphosphate <=> Guanine + 5-Phospho-alpha-D-ribose 1-diphosphate (R01229, EC 2.4.2.22, 2.4.2.8). Catalysed by hypoxanthine phosphoribosyltransferase: hgt (SG0102_28610); xanthine phosphoribosyltransferase: xpt2 (SG0102_10110).
- Xanthine <=> Xanthosine 5'-phosphate. Xanthosine 5'-phosphate + Diphosphate <=> Xanthine + 5-Phospho-alpha-D-ribose 1-diphosphate (R02142, EC 2.4.2.22, 2.4.2.8). Catalysed by hypoxanthine phosphoribosyltransferase: hgt; xanthine phosphoribosyltransferase: xpt2.
- Xanthosine <=> Xanthine. Xanthosine + Orthophosphate <=> Xanthine + alpha-D-Ribose 1-phosphate (R02297, EC 2.4.2.1). Catalysed by purine-nucleoside phosphorylase: deoD_1; purine-nucleoside phosphorylase: deoD_2.
- dGTP <=> dGMP. dGTP + H2O <=> dGMP + Diphosphate (R01855, EC 3.6.1.-). Catalysed by XTP/dITP diphosphohydrolase: ysnA (SG0102_26270).
- dGTP <=> Deoxyguanosine. dGTP + H2O <=> Deoxyguanosine + Triphosphate (R01856, EC 3.1.5.1). Catalysed by dGTPase: SG0102_08350.
- Deoxyguanosine <=> Guanine. Deoxyguanosine + Orthophosphate <=> Guanine + 2-Deoxy-D-ribose 1-phosphate (R01969, EC 2.4.2.1). Catalysed by purine-nucleoside phosphorylase: deoD_1; purine-nucleoside phosphorylase: deoD_2.
- GTP <=> dGTP. GTP + Formate <=> dGTP + CO2 + H2O (R11633, EC 1.1.98.6). Catalysed by ribonucleoside-triphosphate reductase (formate): nrdD_1 (SG0102_04870), nrdD_2 (SG0102_29420).
- Dihydrofolate <=> Folate. Dihydrofolate + NAD+ <=> Folate + NADH + H+ (R02235, EC 1.5.1.3). Catalysed by dihydrofolate reductase: dyr.
- Folate <=> Tetrahydrofolate. Tetrahydrofolate + 2 NAD+ <=> Folate + 2 NADH + 2 H+ (R00937, EC 1.5.1.3). Catalysed by dihydrofolate reductase: dyr.
- Folinic acid <=> 5,10-Methenyltetrahydrofolate. ATP + Folinic acid + H+ <=> ADP + Orthophosphate + 5,10-Methenyltetrahydrofolate (R02301, EC 6.3.3.2). Catalysed by 5-formyltetrahydrofolate cyclo-ligase: SG0102_20700.
- Tetrahydrofolate <=> 10-Formyltetrahydrofolate. L-Methionyl-tRNA + 10-Formyltetrahydrofolate <=> Tetrahydrofolate + N-Formylmethionyl-tRNA (R03940, EC 2.1.2.9). Catalysed by methionyl-tRNA formyltransferase: fmt (SG0102_25240).
- Tetrahydrofolate <=> 5,10-Methenyltetrahydrofolate. 5'-Phosphoribosylglycinamide + 5,10-Methenyltetrahydrofolate + H2O <=> 5'-Phosphoribosyl-N-formylglycinamide + Tetrahydrofolate (R04326, EC 2.1.2.2). Catalysed by phosphoribosylglycinamide formyltransferase 1: PurN.
- Folate <=> Tetrahydrofolate. Tetrahydrofolate + 2 NADP+ <=> Folate + 2 NADPH + 2 H+ (R00940, EC 1.5.1.3). Catalysed by dihydrofolate reductase: dyr.
- Dihydrofolate <=> Folate. Dihydrofolate + NADP+ <=> Folate + NADPH + H+ (R02236, EC 1.5.1.3). Catalysed by dihydrofolate reductase: dyr.
- L-Methionine <=> Methanethiol. O-Acetyl-L-homoserine + Methanethiol <=> L-Methionine + Acetate (R00651, EC 2.5.1.49). Catalysed by O-acetylhomoserine (thiol)-lyase: SG0102_04010, SG0102_26810.
- Adenosine <=> Adenine. Adenosine + Orthophosphate <=> Adenine + alpha-D-Ribose 1-phosphate (R01561, EC 2.4.2.1). Catalysed by purine-nucleoside phosphorylase: deoD_1; purine-nucleoside phosphorylase: deoD_2; purine-nucleoside/S-methyl-5'-thioadenosine phosphorylase / adenosine deaminase: ylmD.
- AMP <=> Adenine. AMP + Diphosphate <=> Adenine + 5-Phospho-alpha-D-ribose 1-diphosphate (R00190, EC 2.4.2.7). Catalysed by adenine phosphoribosyltransferase: apt (SG0102_19460).
- dATP <=> dADP. dATP + Pyruvate <=> dADP + Phosphoenolpyruvate (R01138, EC 2.7.1.40). Catalysed by pyruvate kinase: pyk.
- dADP <=> dAMP. ATP + dAMP <=> ADP + dADP (R01547, EC 2.7.4.3). Catalysed by adenylate kinase: adk.
- Deoxyadenosine <=> Adenine. Deoxyadenosine + Orthophosphate <=> Adenine + 2-Deoxy-D-ribose 1-phosphate (R02557, EC 2.4.2.1). Catalysed by purine-nucleoside phosphorylase: deoD_1; purine-nucleoside phosphorylase: deoD_2.
- ATP <=> dATP. ATP + Formate <=> dATP + CO2 + H2O (R11634, EC 1.1.98.6). Catalysed by ribonucleoside-triphosphate reductase (formate): nrdD_1, nrdD_2.
- Sulfite <=> Hydrogen sulfide. Sulfite + 3 NADH + 3 H+ <=> Hydrogen sulfide + 3 NAD+ + 3 H2O (R10146). Catalysed by anaerobic sulfite reductase subunit C: asrC; anaerobic sulfite reductase subunit A: asrA; anaerobic sulfite reductase subunit B: asrB.
- L-Methionine <=> L-Methionine S-oxide. L-Methionine + Thioredoxin disulfide + H2O <=> L-Methionine S-oxide + Thioredoxin (R02025, EC 1.8.4.14). Catalysed by L-methionine (R)-S-oxide reductase: SG0102_08340.
- 1-(5'-Phosphoribosyl)-5-amino-4-imidazolecarboxamide <=> 5-Amino-4-imidazolecarboxyamide. 1-(5'-Phosphoribosyl)-5-amino-4-imidazolecarboxamide + Diphosphate <=> 5-Amino-4-imidazolecarboxyamide + 5-Phospho-alpha-D-ribose 1-diphosphate (R04378, EC 2.4.2.7). Catalysed by adenine phosphoribosyltransferase: apt.
- Hypoxanthine <=> Deoxyinosine. Deoxyinosine + Orthophosphate <=> Hypoxanthine + 2-Deoxy-D-ribose 1-phosphate (R02748, EC 2.4.2.1). Catalysed by purine-nucleoside phosphorylase: deoD_1; purine-nucleoside phosphorylase: deoD_2.
- IMP <=> Hypoxanthine. IMP + Diphosphate <=> Hypoxanthine + 5-Phospho-alpha-D-ribose 1-diphosphate (R01132, EC 2.4.2.8). Catalysed by hypoxanthine phosphoribosyltransferase: hgt.
- Dimethylallyl diphosphate <=> tRNA containing 6-isopentenyladenosine. Dimethylallyl diphosphate + tRNA adenine <=> Diphosphate + tRNA containing 6-isopentenyladenosine (R01122, EC 2.5.1.75). Catalysed by tRNA dimethylallyltransferase: miaA (SG0102_09920).
- 2-Oxobutanoate <=> Propanoyl-CoA. 2-Oxobutanoate + CoA <=> Propanoyl-CoA + Formate (R06987, EC 2.3.1.54). Catalysed by formate C-acetyltransferase: pflB.
- D-Fructose <=> D-Fructose 6-phosphate. ATP + D-Fructose <=> ADP + D-Fructose 6-phosphate (R00760, EC 2.7.1.4). Catalysed by fructokinase: gmuE (SG0102_00710), scrK (SG0102_02210).
- D-Fructose 1-phosphate <=> Glycerone phosphate. D-Fructose 1-phosphate <=> Glycerone phosphate + D-Glyceraldehyde (R02568, EC 4.1.2.13). Catalysed by fructose-bisphosphate aldolase, class II: SG0102_03380.
- D-Fructose 1-phosphate <=> D-Fructose 1,6-bisphosphate. ATP + D-Fructose 1-phosphate <=> ADP + D-Fructose 1,6-bisphosphate (R13203, EC 2.7.1.56). Catalysed by 1-phosphofructokinase: fruK (SG0102_11080).
- D-Mannose <=> D-Mannose 6-phosphate. Protein N(pi)-phospho-L-histidine + D-Mannose <=> Protein histidine + D-Mannose 6-phosphate (R02630, EC 2.7.1.191). Catalysed by mannose PTS system EIIAB component: manX (SG0102_25980); mannose PTS system EIIC component: manM (SG0102_25970); mannose PTS system EIID component: SG0102_25960.
- D-Fructose <=> D-Fructose 1-phosphate. Protein N(pi)-phospho-L-histidine + D-Fructose <=> Protein histidine + D-Fructose 1-phosphate (R03232, EC 2.7.1.202). Catalysed by fructose PTS system EIIBC or EIIC component: fruABC (SG0102_11090).
- alpha-D-Glucose <=> beta-D-Glucose (R01602, EC 5.1.3.3). Catalysed by aldose 1-epimerase: SG0102_04440.
- beta-D-Glucose <=> beta-D-Glucose 6-phosphate. ATP + beta-D-Glucose <=> ADP + beta-D-Glucose 6-phosphate (R01600, EC 2.7.1.2). Catalysed by glucokinase: glcK.
- alpha-D-Glucose <=> Dextrin. Dextrin + H2O <=> D-Glucose + Dextrin (R01791, EC 3.2.1.10). Catalysed by oligo-1,6-glucosidase: SG0102_29000.
- Cytidine <=> Uridine. Cytidine + H2O <=> Uridine + Ammonia (R01878, EC 3.5.4.5). Catalysed by cytidine deaminase: cdd (SG0102_25440).
- Cytidine <=> Cytosine. Cytidine + Orthophosphate <=> Cytosine + alpha-D-Ribose 1-phosphate (R02296, EC 2.4.2.2). Catalysed by pyrimidine-nucleoside phosphorylase: pdp.
- CMP <=> Cytidine. ATP + Cytidine <=> ADP + CMP (R00513, EC 2.7.1.48). Catalysed by uridine kinase: udk (SG0102_09350).
- CMP <=> Cytidine. UTP + Cytidine <=> UDP + CMP (R00516). Catalysed by uridine kinase: udk.
- CMP <=> Cytidine. GTP + Cytidine <=> GDP + CMP (R00517, EC 2.7.1.48). Catalysed by uridine kinase: udk.
- CMP <=> Cytidine. dATP + Cytidine <=> dADP + CMP (R01548). Catalysed by uridine kinase: udk.
- CMP <=> Cytidine. dGTP + Cytidine <=> dGDP + CMP (R02091). Catalysed by uridine kinase: udk.
- CMP <=> Cytidine. dCTP + Cytidine <=> dCDP + CMP (R02371). Catalysed by uridine kinase: udk.
- CMP <=> Cytidine. dUTP + Cytidine <=> dUDP + CMP (R02372). Catalysed by uridine kinase: udk.
- CDP <=> CMP. ATP + CMP <=> ADP + CDP (R00512, EC 2.7.4.25). Catalysed by CMP/dCMP kinase: cmk (SG0102_09650).
- dUDP <=> dUMP. ATP + dUMP <=> ADP + dUDP (R02098, EC 2.7.4.9). Catalysed by dTMP kinase: tmk.
- dUMP <=> dCMP. dCMP + H2O <=> dUMP + Ammonia (R01663, EC 3.5.4.12). Catalysed by dCMP deaminase: SG0102_14570.
- dUTP <=> UTP. UTP + Formate <=> dUTP + CO2 + H2O (R11635, EC 1.1.98.6). Catalysed by ribonucleoside-triphosphate reductase (formate): nrdD_1, nrdD_2.
- CTP <=> dCTP. CTP + Formate <=> dCTP + CO2 + H2O (R11636, EC 1.1.98.6). Catalysed by ribonucleoside-triphosphate reductase (formate): nrdD_1, nrdD_2.
- L-Serine <=> Dehydroalanine. L-Serine <=> Dehydroalanine + H2O (R00590, EC 4.3.1.17). Catalysed by L-serine dehydratase: SG0102_10550.
- L-Serine <=> 5,10-Methylenetetrahydromethanopterin. L-Serine + 5,6,7,8-Tetrahydromethanopterin <=> 5,10-Methylenetetrahydromethanopterin + Glycine + H2O (R09099, EC 2.1.2.1). Catalysed by glycine hydroxymethyltransferase: glyA.
- Chitobiose <=> N-Acetyl-D-glucosamine. Chitobiose + H2O <=> 2 N-Acetyl-D-glucosamine (R00022, EC 3.2.1.52). Catalysed by beta-N-acetylhexosaminidase: SG0102_27330.
- Hydroxyproline <=> L-1-Pyrroline-3-hydroxy-5-carboxylate. Hydroxyproline + NAD+ <=> L-1-Pyrroline-3-hydroxy-5-carboxylate + NADH + H+ (R03291, EC 1.5.1.2). Catalysed by pyrroline-5-carboxylate reductase: proC1.
- Hydroxyproline <=> L-1-Pyrroline-3-hydroxy-5-carboxylate. Hydroxyproline + NADP+ <=> L-1-Pyrroline-3-hydroxy-5-carboxylate + NADPH + H+ (R03293, EC 1.5.1.2). Catalysed by pyrroline-5-carboxylate reductase: proC1.
- alpha-D-Ribose 1-phosphate <=> D-Ribose 5-phosphate (R01057, EC 5.4.2.2, 5.4.2.7). Catalysed by phosphoglucomutase: SG0102_03270; phosphopentomutase: deoB (SG0102_15550).
- UMP <=> Uracil. UMP + Diphosphate <=> Uracil + 5-Phospho-alpha-D-ribose 1-diphosphate (R00966, EC 2.4.2.9). Catalysed by uracil phosphoribosyltransferase: upp (SG0102_29800).
- UMP <=> Uridine. UTP + Uridine <=> UDP + UMP (R00967). Catalysed by uridine kinase: udk.
- UMP <=> Uridine. GTP + Uridine <=> GDP + UMP (R00968, EC 2.7.1.48). Catalysed by uridine kinase: udk.
- UMP <=> Uridine. ITP + Uridine <=> IDP + UMP (R00970). Catalysed by uridine kinase: udk.
- UMP <=> Uridine. dGTP + Uridine <=> dGDP + UMP (R01880). Catalysed by uridine kinase: udk.
- UMP <=> Uridine. dTTP + Uridine <=> dTDP + UMP (R02097). Catalysed by uridine kinase: udk.
- UMP <=> Uridine. dCTP + Uridine <=> dCDP + UMP (R02327). Catalysed by uridine kinase: udk.
- UMP <=> Uridine. dUTP + Uridine <=> dUDP + UMP (R02332). Catalysed by uridine kinase: udk.
- Riboflavin <=> FMN. FMN + H2O <=> Riboflavin + Orthophosphate (R00548, EC 3.1.3.102). Catalysed by FMN hydrolase / 5-amino-6-(5-phospho-D-ribitylamino)uracil phosphatase: SG0102_09960.
- Thiamin diphosphate <=> Thiamin monophosphate. Thiamin diphosphate + H2O <=> Thiamin monophosphate + Orthophosphate (R00615, EC 3.6.1.-). Catalysed by ribosome biogenesis GTPase / thiamine phosphate phosphatase: rsgA.
- Thiamin diphosphate <=> Thiamin triphosphate. Thiamin diphosphate + ADP <=> Thiamin triphosphate + AMP (R11319, EC 2.7.4.3). Catalysed by adenylate kinase: adk.
- L-Homocysteine <=> L-Methionine. S-Methyl-L-methionine + L-Homocysteine <=> 2 L-Methionine (R11063, EC 2.1.1.10). Catalysed by homocysteine S-methyltransferase: ybgG (SG0102_15410).
- meso-2,6-Diaminoheptanedioate <=> UDP-N-acetylmuramoyl-L-alanyl-gamma-D-glutamyl-meso-2,6-diaminopimelate. ATP + UDP-N-acetylmuramoyl-L-alanyl-D-glutamate + meso-2,6-Diaminoheptanedioate <=> ADP + Orthophosphate + UDP-N-acetylmuramoyl-L-alanyl-gamma-D-glutamyl-meso-2,6-diaminopimelate (R02788, EC 6.3.2.13). Catalysed by UDP-N-acetylmuramoyl-L-alanyl-D-glutamate--2,6-diaminopimelate ligase: murE (SG0102_19100), murE1 (SG0102_27020).
- UDP-N-acetylmuramoyl-L-alanyl-gamma-D-glutamyl-meso-2,6-diaminopimelate <=> UDP-N-acetylmuramoyl-L-alanyl-D-glutamyl-6-carboxy-L-lysyl-D-alanyl-D-alanine. ATP + UDP-N-acetylmuramoyl-L-alanyl-gamma-D-glutamyl-meso-2,6-diaminopimelate + D-Alanyl-D-alanine <=> ADP + Orthophosphate + UDP-N-acetylmuramoyl-L-alanyl-D-glutamyl-6-carboxy-L-lysyl-D-alanyl-D-alanine (R04617, EC 6.3.2.10). Catalysed by UDP-N-acetylmuramoyl-tripeptide--D-alanyl-D-alanine ligase: murF (SG0102_05570).
- UDP-N-acetylmuramoyl-L-alanyl-D-glutamyl-6-carboxy-L-lysyl-D-alanyl-D-alanine <=> Undecaprenyl-diphospho-N-acetylmuramoyl-L-alanyl-D-glutamyl-meso-2,6-diaminopimeloyl-D-alanyl-D-alanine. UDP-N-acetylmuramoyl-L-alanyl-D-glutamyl-6-carboxy-L-lysyl-D-alanyl-D-alanine + di-trans,poly-cis-Undecaprenyl phosphate <=> UMP + Undecaprenyl-diphospho-N-acetylmuramoyl-L-alanyl-D-glutamyl-meso-2,6-diaminopimeloyl-D-alanyl-D-alanine (R05630, EC 2.7.8.13). Catalysed by phospho-N-acetylmuramoyl-pentapeptide-transferase: mraY (SG0102_24510).
- Undecaprenyl-diphospho-N-acetylmuramoyl-L-alanyl-D-glutamyl-meso-2,6-diaminopimeloyl-D-alanyl-D-alanine <=> Undecaprenyl-diphospho-N-acetylmuramoyl-(N-acetylglucosamine)-L-alanyl-D-glutamyl-meso-2,6-diaminopimeloyl-D-alanyl-D-alanine. Undecaprenyl-diphospho-N-acetylmuramoyl-L-alanyl-D-glutamyl-meso-2,6-diaminopimeloyl-D-alanyl-D-alanine + UDP-N-acetyl-alpha-D-glucosamine <=> Undecaprenyl-diphospho-N-acetylmuramoyl-(N-acetylglucosamine)-L-alanyl-D-glutamyl-meso-2,6-diaminopimeloyl-D-alanyl-D-alanine + UDP (R05032, EC 2.4.1.227). Catalysed by UDP-N-acetylglucosamine--N-acetylmuramyl-(pentapeptide) pyrophosphoryl-undecaprenol N-acetylglucosamine transferase: murG1 (SG0102_24490).
- Sucrose <=> D-Glucose + D-Fructose. Sucrose + H2O <=> D-Fructose + D-Glucose (R00801, EC 3.2.1.10, 3.2.1.26). Catalysed by oligo-1,6-glucosidase: SG0102_29000; beta-fructofuranosidase: scrB (SG0102_11750), SG0102_13450, sacA (SG0102_25560).
- Sucrose <=> D-Fructose. Sucrose + Amylose <=> D-Fructose + Amylose (R01823, EC 2.4.1.4). Catalysed by amylosucrase: SG0102_02220.
- D-Glucuronolactone <=> D-Glucarate. D-Glucuronolactone + NAD+ + 2 H2O <=> D-Glucarate + NADH + H+ (R02957, EC 1.2.1.3). Catalysed by aldehyde dehydrogenase (NAD+): SG0102_19720, aldH.
- Indole-3-acetaldehyde <=> Indole-3-acetate. Indole-3-acetaldehyde + NAD+ + H2O <=> Indole-3-acetate + NADH + H+ (R02678, EC 1.2.1.3). Catalysed by aldehyde dehydrogenase (NAD+): SG0102_19720, aldH.
- Nicotinate D-ribonucleotide <=> Nicotinate. Nicotinate D-ribonucleotide + Diphosphate + ADP + Orthophosphate <=> Nicotinate + 5-Phospho-alpha-D-ribose 1-diphosphate + ATP + H2O + H+ (R01724, EC 6.3.4.21). Catalysed by nicotinate phosphoribosyltransferase: SG0102_10960.
- Nicotinate <=> Nicotinamide. Nicotinamide + H2O <=> Nicotinate + Ammonia (R01268, EC 3.5.1.19). Catalysed by nicotinamidase/pyrazinamidase: SG0102_16810.
- Nicotinate D-ribonucleotide <=> Deamino-NAD+. Deamino-NAD+ + H2O <=> AMP + Nicotinate D-ribonucleotide (R03004, EC 3.6.1.22). Catalysed by NAD+ diphosphatase: SG0102_12050, SG0102_29640.
- Nicotinate D-ribonucleoside <=> Nicotinate. Nicotinate D-ribonucleoside + Orthophosphate <=> Nicotinate + alpha-D-Ribose 1-phosphate + H+ (R02295, EC 2.4.2.1). Catalysed by purine-nucleoside phosphorylase: deoD_1; purine-nucleoside phosphorylase: deoD_2.
- NAD+ <=> NADP+. ATP + NAD+ <=> ADP + NADP+ (R00104, EC 2.7.1.23). Catalysed by NAD+ kinase: nadK (SG0102_07590).
- NAD+ <=> Nicotinamide. NAD+ + Histone N6-acetyl-L-lysine + H2O <=> Nicotinamide + Histone-L-lysine + O-Acetyl-ADP-ribose + H+ (R10633, EC 2.3.1.286). Catalysed by NAD-dependent protein deacetylase/lipoamidase: cobB (SG0102_24640).
- NAD+ <=> Nicotinamide. NAD+ + Protein N6-acetyl-L-lysine + H2O <=> Nicotinamide + Protein lysine + O-Acetyl-ADP-ribose + H+ (R10634, EC 2.3.1.286). Catalysed by NAD-dependent protein deacetylase/lipoamidase: cobB.
- dGDP <=> dGTP. dGTP + Pyruvate <=> dGDP + Phosphoenolpyruvate (R01858, EC 2.7.1.40). Catalysed by pyruvate kinase: pyk.
- dGDP <=> dGMP. ATP + dGMP <=> ADP + dGDP (R02090, EC 2.7.4.8). Catalysed by guanylate kinase: gmk.
- dCDP <=> dCMP. ATP + dCMP <=> ADP + dCDP (R01665, EC 2.7.4.25). Catalysed by CMP/dCMP kinase: cmk.
- L-Alanine <=> D-Alanine (R00401, EC 5.1.1.1). Catalysed by alanine racemase: alr (SG0102_07450).
- Indole <=> L-Tryptophan. L-Serine + Indole <=> L-Tryptophan + H2O (R00674, EC 4.2.1.20). Catalysed by tryptophan synthase alpha chain: trpA; tryptophan synthase beta chain: trpB.
- Pyridoxamine phosphate <=> Pyridoxamine. ATP + Pyridoxamine <=> ADP + Pyridoxamine phosphate (R02493, EC 2.7.1.35). Catalysed by pyridoxine kinase: SG0102_01920, SG0102_21380.
- O-Phospho-L-serine <=> L-Cysteine. O-Phospho-L-serine + Hydrogen sulfide <=> L-Cysteine + Orthophosphate (R07274, EC 2.5.1.47). Catalysed by cysteine synthase: cysK.
- Thymine <=> Thymidine. Thymidine + Orthophosphate <=> Thymine + 2-Deoxy-D-ribose 1-phosphate (R01570, EC 2.4.2.2). Catalysed by pyrimidine-nucleoside phosphorylase: pdp.
- Thymidine <=> dTMP. ATP + Thymidine <=> ADP + dTMP (R01567, EC 2.7.1.21). Catalysed by thymidine kinase: tdk (SG0102_28790).
- Biotin <=> Biotinyl-5'-AMP. ATP + Biotin <=> Diphosphate + Biotinyl-5'-AMP (R01074, EC 6.3.4.15). Catalysed by BirA family transcriptional regulator, biotin operon repressor / biotin---[acetyl-CoA-carboxylase] ligase: SG0102_01560.
